Cardiolipin Biosynthesis CL(18:0/20:4(5Z,8Z,11Z,14Z)/18:1(9Z)/18:0) (SMP0093725, PW094746)

Organism: Rattus norvegicus
Category: Metabolic

Summary
Cardiolipin (CL) is an important component of the inner mitochondrial membrane where it constitutes about 20% of the total lipid composition. It is essential for the optimal function of numerous enzymes that are involved in mitochondrial energy metabolism (Wikipedia). Cardiolipin biosynthesis occurs mainly in the mitochondria, but there also exists an alternative synthesis route for CDP-diacylglycerol that takes place in the endoplasmic reticulum. This second route may supplement this pathway. All membrane-localized enzymes are coloured dark green in the image. First, dihydroxyacetone phosphate (or glycerone phosphate) from glycolysis is used by the cytosolic enzyme glycerol-3-phosphate dehydrogenase [NAD(+)] to synthesize sn-glycerol 3-phosphate. Second, the mitochondrial outer membrane enzyme glycerol-3-phosphate acyltransferase esterifies an acyl-group to the sn-1 position of sn-glycerol 3-phosphate to form 1-acyl-sn-glycerol 3-phosphate (lysophosphatidic acid or LPA). Third, the enzyme 1-acyl-sn-glycerol-3-phosphate acyltransferase converts LPA into phosphatidic acid (PA or 1,2-diacyl-sn-glycerol 3-phosphate) by esterifying an acyl-group to the sn-2 position of the glycerol backbone. PA is then transferred to the inner mitochondrial membrane to continue cardiolipin synthesis. Fourth, magnesium-dependent phosphatidate cytidylyltransferase catalyzes the conversion of PA into CDP-diacylglycerol. Fifth, CDP-diacylglycerol--glycerol-3-phosphate 3-phosphatidyltransferase synthesizes phosphatidylglycerophosphate (PGP). Sixth, phosphatidylglycerophosphatase and protein-tyrosine phosphatase dephosphorylates PGP to form phosphatidylglycerol (PG). Last, cardiolipin synthase catalyzes the synthesis of cardiolipin by transferring a phosphatidyl group from a second CDP-diacylglycerol to PG. It requires a divalent metal cation cofactor.

Reactions
1. NADH + Dihydroxyacetone phosphate + Hydrogen Ion => NAD + Glycerol 3-phosphate; catalyst: Glycerol-3-phosphate dehydrogenase [NAD(+)], cytoplasmic (Gpd1l)
2. Stearoyl-CoA + Glycerol 3-phosphate => Coenzyme A + LPA(18:0/0:0); catalyst: Glycerol-3-phosphate acyltransferase 2, mitochondrial (Gpat2)
3. LPA(18:0/0:0) + Arachidonyl-CoA => Coenzyme A + PA(18:0/20:4(5Z,8Z,11Z,14Z)); catalyst: 1-acylglycerol-3-phosphate O-acyltransferase 1
4. Transport: PA(18:0/20:4(5Z,8Z,11Z,14Z)) [Mitochondrial Outer Membrane] => PA(18:0/20:4(5Z,8Z,11Z,14Z)) [Mitochondrial Inner Membrane]
5. Cytidine triphosphate + PA(18:0/20:4(5Z,8Z,11Z,14Z)) => CDP-DG(18:0/20:4(5Z,8Z,11Z,14Z)) + Pyrophosphate; catalyst: Phosphatidate cytidylyltransferase (Cds2); EC 2.7.7.41
6. CDP-DG(18:0/20:4(5Z,8Z,11Z,14Z)) + Glycerol 3-phosphate => PGP(18:0/20:4(5Z,8Z,11Z,14Z)) + Cytidine monophosphate; catalyst: CDP-diacylglycerol--glycerol-3-phosphate 3-phosphatidyltransferase (Pgs1); EC 2.7.8.5
7. PGP(18:0/20:4(5Z,8Z,11Z,14Z)) + Water => PG(18:0/20:4(5Z,8Z,11Z,14Z)) + Phosphate; catalyst: Phosphatidylglycerophosphatase and protein-tyrosine phosphatase 1 (Ptpmt1)
8. CDP-DG(18:1(9Z)/18:0) + PG(18:0/20:4(5Z,8Z,11Z,14Z)) => Cytidine monophosphate + CL(18:0/20:4(5Z,8Z,11Z,14Z)/18:1(9Z)/18:0); catalyst: Cardiolipin synthase (CMP-forming) (Crls1)

Linked pathways
Glycolysis via Dihydroxyacetone phosphate

Proteins
Phosphatidate cytidylyltransferase (Cds2, G3V8W2); Phosphatidylglycerophosphatase and protein-tyrosine phosphatase 1 (Ptpmt1, G3V7B6); CDP-diacylglycerol--glycerol-3-phosphate 3-phosphatidyltransferase (Pgs1, D4A5W8); Cardiolipin synthase (CMP-forming) (Crls1, Q5U2V5); Glycerol-3-phosphate dehydrogenase [NAD(+)] (Gpd1l, D3ZAP9); Glycerol-3-phosphate acyltransferase 2, mitochondrial (Gpat2, D3ZI76); 1-acylglycerol-3-phosphate O-acyltransferase 1

Metabolites
Arachidonyl-CoA; CDP-DG(18:0/20:4(5Z,8Z,11Z,14Z)); CDP-DG(18:1(9Z)/18:0); CL(18:0/20:4(5Z,8Z,11Z,14Z)/18:1(9Z)/18:0); Coenzyme A; Cytidine monophosphate; Cytidine triphosphate; Dihydroxyacetone phosphate; Glycerol 3-phosphate; Hydrogen Ion; LPA(18:0/0:0); NAD; NADH; PA(18:0/20:4(5Z,8Z,11Z,14Z)); PG(18:0/20:4(5Z,8Z,11Z,14Z)); PGP(18:0/20:4(5Z,8Z,11Z,14Z)); Phosphate; Pyrophosphate; Stearoyl-CoA; Water